Organism: Rattus norvegicus
Category: Metabolic

Description
A triglyceride (TG, triacylglycerol, TAG, or triacylglyceride) is an ester derived from glycerol and three fatty acids. Triglycerides are the main constituents of body fat in humans and other animals, as well as vegetable fat. They are also present in the blood to enable the bidirectional transference of adipose fat and blood glucose from the liver, and are a major component of human skin oils (Wikipedia). De novo biosynthesis of triglycerides is also known as the phosphatidic acid pathway, and it is mainly associated with the liver and adipose tissue. All membrane-localized enzymes are coloured dark green in the image. First, dihydroxyacetone phosphate (or glycerone phosphate) from glycolysis is used by the cytosolic enzyme glycerol-3-phosphate dehydrogenase [NAD(+)] to synthesize sn-glycerol 3-phosphate. Second, the mitochondrial outer membrane enzyme glycerol-3-phosphate acyltransferase esterifies an acyl-group to the sn-1 position of sn-glycerol 3-phosphate to form 1-acyl-sn-glycerol 3-phosphate (lysophosphatidic acid or LPA). The next three steps are localized to the endoplasmic reticulum membrane. The enzyme 1-acyl-sn-glycerol-3-phosphate acyltransferase converts LPA into phosphatidic acid (1,2-diacyl-sn-glycerol 3-phosphate) by esterifying an acyl-group to the sn-2 position of the glycerol backbone. Next, magnesium-dependent phosphatidate phosphatase catalyzes the conversion of phosphatidic acid into diacylglycerol. Last, the enzyme diacylglycerol O-acyltransferase synthesizes triacylglycerol from diacylglycerol and a fatty acyl-CoA.

Steps
1. NADH + Dihydroxyacetone phosphate + Hydrogen Ion => NAD + Glycerol 3-phosphate; enzyme: Glycerol-3-phosphate dehydrogenase [NAD(+)], cytoplasmic (Gpd1l)
2. Isoheneicosanoyl-CoA + Glycerol 3-phosphate => Coenzyme A + LPA(i-21:0/0:0); enzyme: Glycerol-3-phosphate acyltransferase 2, mitochondrial (Gpat2)
3. Transport: LPA(i-21:0/0:0) [Mitochondrial Outer Membrane] => LPA(i-21:0/0:0) [Endoplasmic Reticulum Membrane]
4. LPA(i-21:0/0:0) + Pentadecanoyl-CoA => Coenzyme A + PA(i-21:0/15:0); enzyme: 1-acylglycerol-3-phosphate O-acyltransferase 1
5. Water + PA(i-21:0/15:0) => DG(i-21:0/15:0/0:0) + Phosphate; enzyme: Lipin 2
6. DG(i-21:0/15:0/0:0) + Pentadecanoyl-CoA => Coenzyme A + TG(i-21:0/15:0/15:0); enzyme: Diacylglycerol O-acyltransferase (Dgat1)

Linked pathways
Glycolysis via Dihydroxyacetone phosphate

Proteins
Glycerol-3-phosphate dehydrogenase [NAD(+)] (Gpd1l, D3ZAP9); Glycerol-3-phosphate acyltransferase 2, mitochondrial (Gpat2, D3ZI76); 1-acylglycerol-3-phosphate O-acyltransferase 1; Lipin 2; Diacylglycerol O-acyltransferase 1 (Dgat1, Q9ERM3)

Metabolites
Coenzyme A; DG(i-21:0/15:0/0:0); Dihydroxyacetone phosphate; Glycerol 3-phosphate; Hydrogen Ion; Isoheneicosanoyl-CoA; LPA(i-21:0/0:0); NAD; NADH; PA(i-21:0/15:0); Pentadecanoyl-CoA; Phosphate; TG(i-21:0/15:0/15:0); Water

Pathway: De Novo Triacylglycerol Biosynthesis TG(i-21:0/15:0/15:0) (SMP0107624, PW108665)